A KEGG organism pathway
Organism: Halomicrobium mukohataei JP60 (Prokaryotes > Archaea > Methanobacteriota > Halomicrobium) (part 1 of 2)
The steps and any description are KEGG's general ones. This genome's genes are matched to them by orthology.

## Reaction sequence 1
Step 1: 5-Amino-6-(1-D-ribitylamino)uracil <=> 5-Amino-5-(4-hydroxybenzyl)-6-(D-ribitylimino)-5,6-dihydrouracil. 5-Amino-6-(1-D-ribitylamino)uracil + L-Tyrosine + S-Adenosyl-L-methionine <=> 5-Amino-5-(4-hydroxybenzyl)-6-(D-ribitylimino)-5,6-dihydrouracil + Iminoglycine + L-Methionine + 5'-Deoxyadenosine (R12161, EC 2.5.1.147). Catalysed by 5-amino-6-(D-ribitylamino)uracil---L-tyrosine 4-hydroxyphenyl transferase: cofH (E5139_10245).
Step 2: 5-Amino-5-(4-hydroxybenzyl)-6-(D-ribitylimino)-5,6-dihydrouracil <=> 7,8-Didemethyl-8-hydroxy-5-deazariboflavin. 5-Amino-5-(4-hydroxybenzyl)-6-(D-ribitylimino)-5,6-dihydrouracil + S-Adenosyl-L-methionine <=> 7,8-Didemethyl-8-hydroxy-5-deazariboflavin + Ammonia + L-Methionine + 5'-Deoxyadenosine (R12162, EC 4.3.1.32). Catalysed by 7,8-didemethyl-8-hydroxy-5-deazariboflavin synthase: cofG (E5139_10230).
Step 3: New starting compound: (2S)-2-Phospholactate <=> (2S)-Lactyl-2-diphospho-5'-guanosine. (2S)-2-Phospholactate + GTP <=> (2S)-Lactyl-2-diphospho-5'-guanosine + Diphosphate (R09397, EC 2.7.7.68). Catalysed by 2-phospho-L-lactate/phosphoenolpyruvate guanylyltransferase: cofC (E5139_10225).
Step 4: (2S)-Lactyl-2-diphospho-5'-guanosine + 7,8-Didemethyl-8-hydroxy-5-deazariboflavin <=> Coenzyme F420-0. 7,8-Didemethyl-8-hydroxy-5-deazariboflavin + (2S)-Lactyl-2-diphospho-5'-guanosine <=> Coenzyme F420-0 + GMP (R09398, EC 2.7.8.28). Catalysed by LPPG:FO 2-phospho-L-lactate transferase: E5139_00175.
Step 5: Coenzyme F420-0 <=> Coenzyme F420-1. Coenzyme F420-0 + GTP + L-Glutamate <=> Coenzyme F420-1 + GDP + Orthophosphate (R09399, EC 6.3.2.31). Catalysed by coenzyme F420-0:L-glutamate ligase / coenzyme F420-1:gamma-L-glutamate ligase: E5139_04995.
Step 6: Coenzyme F420-1 <=> Coenzyme F420. Coenzyme F420-1 + GTP + L-Glutamate <=> Coenzyme F420 + GDP + Orthophosphate (R09400, EC 6.3.2.34). Catalysed by coenzyme F420-0:L-glutamate ligase / coenzyme F420-1:gamma-L-glutamate ligase: E5139_04995.

## Reaction sequence 2
Step 1: D-Gluconic acid <=> 2-Dehydro-3-deoxy-D-gluconate. D-Gluconic acid <=> 2-Dehydro-3-deoxy-D-gluconate + H2O (R01538, EC 4.2.1.140). Catalysed by gluconate/galactonate dehydratase: E5139_04890, E5139_14415.
Step 2: 2-Dehydro-3-deoxy-D-gluconate <=> 2-Dehydro-3-deoxy-6-phospho-D-gluconate. ATP + 2-Dehydro-3-deoxy-D-gluconate <=> ADP + 2-Dehydro-3-deoxy-6-phospho-D-gluconate (R01541, EC 2.7.1.178). Catalysed by 2-dehydro-3-deoxyglucono/galactono-kinase: E5139_05170, E5139_15685.
Step 3: 2-Dehydro-3-deoxy-6-phospho-D-gluconate <=> D-Glyceraldehyde 3-phosphate + Pyruvate (R05605, EC 4.1.2.14, 4.1.2.55). Catalysed by 2-dehydro-3-deoxy-phosphogluconate/2-dehydro-3-deoxy-6-phosphogalactonate aldolase: eda (E5139_09315).
Step 4: D-Glyceraldehyde 3-phosphate <=> 3-Phospho-D-glyceroyl phosphate. D-Glyceraldehyde 3-phosphate + Orthophosphate + NAD+ <=> 3-Phospho-D-glyceroyl phosphate + NADH + H+ (R01061, EC 1.2.1.12, 1.2.1.59). Catalysed by glyceraldehyde 3-phosphate dehydrogenase (phosphorylating): gap (E5139_06445); glyceraldehyde-3-phosphate dehydrogenase (NAD(P)+) (phosphorylating): E5139_05775. Alternatively: D-Glyceraldehyde 3-phosphate + Orthophosphate + NADP+ <=> 3-Phospho-D-glyceroyl phosphate + NADPH + H+ (R01063, EC 1.2.1.59). Catalysed by glyceraldehyde-3-phosphate dehydrogenase (NAD(P)+) (phosphorylating): E5139_05775.
Step 5: 3-Phospho-D-glyceroyl phosphate <=> 3-Phospho-D-glycerate. ATP + 3-Phospho-D-glycerate <=> ADP + 3-Phospho-D-glyceroyl phosphate (R01512, EC 2.7.2.3). Catalysed by phosphoglycerate kinase: E5139_05800.

## Reaction sequence 3
Step 1: beta-D-Glucose 6-phosphate <=> D-Glucono-1,5-lactone 6-phosphate. beta-D-Glucose 6-phosphate + NAD+ <=> D-Glucono-1,5-lactone 6-phosphate + NADH + H+ (R10907, EC 1.1.1.388). Catalysed by NAD+ dependent glucose-6-phosphate dehydrogenase: E5139_06035.
Step 2: D-Glucono-1,5-lactone 6-phosphate <=> 6-Phospho-D-gluconate. D-Glucono-1,5-lactone 6-phosphate + H2O <=> 6-Phospho-D-gluconate (R02035, EC 3.1.1.31). Catalysed by 6-phosphogluconolactonase: E5139_00465.
Step 3: 6-Phospho-D-gluconate <=> D-Ribulose 5-phosphate. 6-Phospho-D-gluconate + NADP+ <=> D-Ribulose 5-phosphate + CO2 + NADPH + H+ (R01528, EC 1.1.1.44). Catalysed by 6-phosphogluconate dehydrogenase: E5139_05320. Alternatively: 6-Phospho-D-gluconate + NAD+ <=> D-Ribulose 5-phosphate + CO2 + NADH + H+ (R10221, EC 1.1.1.343). Catalysed by 6-phosphogluconate dehydrogenase: E5139_05320.

## Reaction sequence 4
Step 1: Phosphoenolpyruvate + CO2 <=> Oxaloacetate. Orthophosphate + Oxaloacetate <=> H2O + Phosphoenolpyruvate + CO2 (R00345, EC 4.1.1.31). Catalysed by phosphoenolpyruvate carboxylase: E5139_15750.
Step 2: Oxaloacetate <=> (S)-Malate. (S)-Malate + NAD+ <=> Oxaloacetate + NADH + H+ (R00342, EC 1.1.1.37). Catalysed by malate dehydrogenase: E5139_07185.

## Reaction sequence 5 (genes listed for only part of it)
Step 1: Oxaloacetate + Acetyl-CoA <=> Citrate. Citrate + CoA <=> Acetyl-CoA + H2O + Oxaloacetate (R00351, EC 2.3.3.5). Catalysed by 2-methylcitrate synthase: E5139_07365.
Step 2: Citrate <=> cis-Aconitate. Citrate <=> cis-Aconitate + H2O (R01325, EC 4.2.1.3). Catalysed by aconitate hydratase A / 2-methylisocitrate dehydratase: E5139_06140.
Step 3: cis-Aconitate <=> Isocitrate. Isocitrate <=> cis-Aconitate + H2O (R01900, EC 4.2.1.3). Catalysed by aconitate hydratase A / 2-methylisocitrate dehydratase: E5139_06140.
Step 4: Isocitrate <=> Oxalosuccinate. Isocitrate + NADP+ <=> Oxalosuccinate + NADPH + H+ (R01899, EC 1.1.1.42). Catalysed by isocitrate dehydrogenase: E5139_10665.
Step 5: Oxalosuccinate <=> 2-Oxoglutarate. Oxalosuccinate <=> 2-Oxoglutarate + CO2 (R00268, EC 1.1.1.42). Catalysed by isocitrate dehydrogenase: E5139_10665.
Step 6: 2-Oxoglutarate <=> L-Glutamate. L-Glutamate + NADP+ + H2O <=> 2-Oxoglutarate + Ammonia + NADPH + H+ (R00248, EC 1.4.1.3). Catalysed by glutamate dehydrogenase (NAD(P)+): E5139_02815, E5139_02910, E5139_16755.
Step 7: L-Glutamate <=> L-threo-3-Methylaspartate. L-threo-3-Methylaspartate <=> L-Glutamate (R00262, EC 5.4.99.1). Catalysed by methylaspartate mutase sigma subunit: E5139_02175; methylaspartate mutase epsilon subunit: E5139_02180.
Step 8: L-threo-3-Methylaspartate <=> Mesaconate. L-threo-3-Methylaspartate <=> Mesaconate + Ammonia (R03696, EC 4.3.1.2). Catalysed by methylaspartate ammonia-lyase: E5139_02185.
Step 9: Mesaconate <=> 2-Methylfumaryl-CoA. Succinyl-CoA + Mesaconate <=> Succinate + 2-Methylfumaryl-CoA (R10904, EC 2.8.3.26). Catalysed by succinyl-CoA:mesaconate CoA transferase: E5139_02170.
Step 10: 2-Methylfumaryl-CoA <=> L-erythro-3-Methylmalyl-CoA. L-erythro-3-Methylmalyl-CoA <=> 2-Methylfumaryl-CoA + H2O (R05076, EC 4.2.1.148). Catalysed by 2-methylfumaryl-CoA hydratase: E5139_02190.
Step 11: L-erythro-3-Methylmalyl-CoA <=> Glyoxylate. Propanoyl-CoA + Glyoxylate <=> L-erythro-3-Methylmalyl-CoA (R00934, EC 4.1.3.24). Catalysed by beta-methylmalyl-CoA/(S)-malyl-CoA lyase: E5139_02195.
Step 12: Glyoxylate + Acetyl-CoA <=> L-Malyl-CoA. Reaction R00473. No gene is listed for this step.
Step 13: L-Malyl-CoA <=> (S)-Malate. Reaction R10612. No gene is listed for this step.
Step 14: (S)-Malate <=> Oxaloacetate. Reaction R00342 (E5139_07185), as in step 2 of reaction sequence 4.

## Reaction sequence 6 (genes listed for only part of it)
Step 1: Acetyl-CoA <=> Pyruvate. 2 Reduced ferredoxin + Acetyl-CoA + CO2 + 2 H+ <=> 2 Oxidized ferredoxin + Pyruvate + CoA (R01196, EC 1.2.7.1, 1.2.7.11). Catalysed by pyruvate ferredoxin oxidoreductase alpha subunit: E5139_13945; pyruvate ferredoxin oxidoreductase beta subunit: E5139_13950; 2-oxoglutarate/2-oxoacid ferredoxin oxidoreductase subunit alpha: E5139_02680; 2-oxoglutarate/2-oxoacid ferredoxin oxidoreductase subunit beta: E5139_02685.
Step 2: Pyruvate <=> Phosphoenolpyruvate. ATP + Pyruvate + H2O <=> AMP + Phosphoenolpyruvate + Orthophosphate (R00199, EC 2.7.9.2). Catalysed by pyruvate, water dikinase: ppsA (E5139_02260).
Step 3: Phosphoenolpyruvate <=> Oxaloacetate. Reaction R00345 (E5139_15750), as in step 1 of reaction sequence 4.
Step 4: Oxaloacetate <=> (S)-Malate. Reaction R00342 (E5139_07185), as in step 2 of reaction sequence 4.
Step 5: (S)-Malate <=> Fumarate. (S)-Malate <=> Fumarate + H2O (R01082, EC 4.2.1.2). Catalysed by fumarate hydratase, class II: E5139_01185.
Step 6: Fumarate <=> Succinate. Quinone + Succinate <=> Hydroquinone + Fumarate (R02164, EC 1.3.5.1). Catalysed by succinate dehydrogenase flavoprotein subunit: E5139_10360, E5139_13535; succinate dehydrogenase iron-sulfur subunit: E5139_13530; succinate dehydrogenase cytochrome b subunit: sdhC (E5139_13520); succinate dehydrogenase membrane anchor subunit: E5139_13525.
Step 7: Succinate <=> Succinyl-CoA. ATP + Succinate + CoA <=> ADP + Orthophosphate + Succinyl-CoA (R00405, EC 6.2.1.5). Catalysed by succinyl-CoA synthetase alpha subunit: sucD (E5139_00865); succinyl-CoA synthetase beta subunit: sucC (E5139_00870).
Step 8: Succinyl-CoA <=> 2-Oxoglutarate. 2 Reduced ferredoxin + Succinyl-CoA + CO2 + 2 H+ <=> 2 Oxidized ferredoxin + 2-Oxoglutarate + CoA (R01197, EC 1.2.7.11, 1.2.7.3). Catalysed by 2-oxoglutarate/2-oxoacid ferredoxin oxidoreductase subunit alpha: E5139_02680; 2-oxoglutarate/2-oxoacid ferredoxin oxidoreductase subunit beta: E5139_02685.
Step 9: 2-Oxoglutarate <=> Isocitrate. Isocitrate + NADP+ <=> 2-Oxoglutarate + CO2 + NADPH + H+ (R00267, EC 1.1.1.42). Catalysed by isocitrate dehydrogenase: E5139_10665.
Step 10: Isocitrate <=> cis-Aconitate. Reaction R01900 (E5139_06140), as in step 3 of reaction sequence 5.
Step 11: cis-Aconitate <=> Citrate. Reaction R01325 (E5139_06140), as in step 2 of reaction sequence 5.
Step 12: Citrate <=> (3S)-Citryl-CoA. Reaction R01322. No gene is listed for this step.
Step 13: (3S)-Citryl-CoA <=> Oxaloacetate + Acetyl-CoA. Reaction R00354. No gene is listed for this step.

## Reaction sequence 7 (genes listed for only part of it)
Step 1: Acetyl-CoA <=> Pyruvate. Reaction R01196 (E5139_13945, E5139_13950, E5139_02680, E5139_02685), as in step 1 of reaction sequence 6.
Step 2: Pyruvate <=> Phosphoenolpyruvate. Reaction R00199 (ppsA), as in step 2 of reaction sequence 6.
Step 3: Phosphoenolpyruvate <=> Oxaloacetate. Reaction R00345 (E5139_15750), as in step 1 of reaction sequence 4.
Step 4: Oxaloacetate <=> (S)-Malate. Reaction R00342 (E5139_07185), as in step 2 of reaction sequence 4.
Step 5: (S)-Malate <=> Fumarate. Reaction R01082 (E5139_01185), as in step 5 of reaction sequence 6.
Step 6: Fumarate <=> Succinate. Reaction R02164 (E5139_10360, E5139_13535, E5139_13530, sdhC, E5139_13525), as in step 6 of reaction sequence 6.
Step 7: Succinate <=> Succinyl-CoA. Reaction R00405 (sucD, sucC), as in step 7 of reaction sequence 6.
Step 8: Succinyl-CoA <=> Succinate semialdehyde. Reaction R09280. No gene is listed for this step.
Step 9: Succinate semialdehyde <=> 4-Hydroxybutanoic acid. Reaction R09281. No gene is listed for this step.
Step 10: 4-Hydroxybutanoic acid <=> 4-Hydroxybutyryl-CoA. Reaction R09279. No gene is listed for this step.
Step 11: 4-Hydroxybutyryl-CoA <=> Crotonoyl-CoA. Reaction R10782. No gene is listed for this step.
Step 12: Crotonoyl-CoA <=> (S)-3-Hydroxybutanoyl-CoA. (S)-3-Hydroxybutanoyl-CoA <=> Crotonoyl-CoA + H2O (R03026, EC 4.2.1.17). Catalysed by enoyl-CoA hydratase / 3-hydroxyacyl-CoA dehydrogenase: E5139_13475.
Step 13: (S)-3-Hydroxybutanoyl-CoA <=> Acetoacetyl-CoA. (S)-3-Hydroxybutanoyl-CoA + NAD+ <=> Acetoacetyl-CoA + NADH + H+ (R01975, EC 1.1.1.35). Catalysed by enoyl-CoA hydratase / 3-hydroxyacyl-CoA dehydrogenase: E5139_13475.
Step 14: Acetoacetyl-CoA <=> Acetyl-CoA. 2 Acetyl-CoA <=> CoA + Acetoacetyl-CoA (R00238, EC 2.3.1.16, 2.3.1.9). Catalysed by acetyl-CoA C-acetyltransferase: E5139_01335, E5139_14560; acetyl-CoA acyltransferase: E5139_06860.

## Reaction sequence 8 (genes listed for only part of it)
Step 1: CO2 + D-Ribulose 1,5-bisphosphate <=> 3-Phospho-D-glycerate. D-Ribulose 1,5-bisphosphate + CO2 + H2O <=> 2 3-Phospho-D-glycerate (R00024, EC 4.1.1.39). Catalysed by ribulose-bisphosphate carboxylase large chain: rbcL (E5139_01130).
Step 2: 3-Phospho-D-glycerate <=> 3-Phospho-D-glyceroyl phosphate. Reaction R01512 (E5139_05800), as in step 5 of reaction sequence 2.
Step 3: 3-Phospho-D-glyceroyl phosphate <=> D-Glyceraldehyde 3-phosphate. Reaction R01061 (gap, E5139_05775), as in step 4 of reaction sequence 2. Alternatively: Reaction R01063 (E5139_05775), as in step 4 of reaction sequence 2.
Step 4: D-Glyceraldehyde 3-phosphate <=> Glycerone phosphate (R01015, EC 5.3.1.1). Catalysed by triosephosphate isomerase (TIM): tpiA (E5139_14980).
Step 5: D-Glyceraldehyde 3-phosphate + Glycerone phosphate <=> D-Fructose 1,6-bisphosphate. D-Fructose 1,6-bisphosphate <=> Glycerone phosphate + D-Glyceraldehyde 3-phosphate (R01068, EC 4.1.2.13). Catalysed by fructose-bisphosphate aldolase, class I: E5139_00605, E5139_01830; fructose-bisphosphate aldolase / 2-amino-3,7-dideoxy-D-threo-hept-6-ulosonate synthase: E5139_02445.
Step 6: D-Fructose 1,6-bisphosphate <=> D-Fructose 6-phosphate. D-Fructose 1,6-bisphosphate + H2O <=> D-Fructose 6-phosphate + Orthophosphate (R00762, EC 3.1.3.11). Catalysed by fructose-1,6-bisphosphatase I: E5139_01835.
Step 7: D-Fructose 6-phosphate + D-Glyceraldehyde 3-phosphate <=> D-Erythrose 4-phosphate + D-Xylulose 5-phosphate. Reaction R01067. No gene is listed for this step.
Step 8: D-Erythrose 4-phosphate + Glycerone phosphate <=> Sedoheptulose 1,7-bisphosphate. Sedoheptulose 1,7-bisphosphate <=> Glycerone phosphate + D-Erythrose 4-phosphate (R01829, EC 4.1.2.13). Catalysed by fructose-bisphosphate aldolase, class I: E5139_00605, E5139_01830.
Step 9: From the product of step 7: D-Erythrose 4-phosphate + D-Fructose 6-phosphate <=> Sedoheptulose 7-phosphate + D-Glyceraldehyde 3-phosphate. Reaction R08575. No gene is listed for this step.
Step 10: From the product of step 8: Sedoheptulose 1,7-bisphosphate <=> Sedoheptulose 7-phosphate. Reaction R01845. No gene is listed for this step.
Step 11: Sedoheptulose 7-phosphate + D-Glyceraldehyde 3-phosphate <=> D-Ribose 5-phosphate + D-Xylulose 5-phosphate. Reaction R01641. No gene is listed for this step.
Step 12: D-Ribose 5-phosphate <=> D-Ribulose 5-phosphate (R01056, EC 5.3.1.6). Catalysed by ribose 5-phosphate isomerase A: rpiA (E5139_08845).
Step 13: From the product of step 11: D-Xylulose 5-phosphate <=> D-Ribulose 5-phosphate. Reaction R01529. No gene is listed for this step.
Step 14: D-Ribulose 5-phosphate <=> D-Ribulose 1,5-bisphosphate. Reaction R01523. No gene is listed for this step.

## Reaction sequence 9 (genes listed for only part of it)
Step 1: beta-D-Glucose 6-phosphate <=> D-Glucono-1,5-lactone 6-phosphate. Reaction R10907 (E5139_06035), as in step 1 of reaction sequence 3.
Step 2: D-Glucono-1,5-lactone 6-phosphate <=> 6-Phospho-D-gluconate. Reaction R02035 (E5139_00465), as in step 2 of reaction sequence 3.
Step 3: 6-Phospho-D-gluconate <=> D-Ribulose 5-phosphate. Reaction R01528 (E5139_05320), as in step 3 of reaction sequence 3. Alternatively: Reaction R10221 (E5139_05320), as in step 3 of reaction sequence 3.
Step 4: D-Ribulose 5-phosphate <=> D-Xylulose 5-phosphate. Reaction R01529. No gene is listed for this step.
Step 5: From the product of step 3: D-Ribulose 5-phosphate <=> D-Ribose 5-phosphate. Reaction R01056 (rpiA), as in step 12 of reaction sequence 8.
Step 6: D-Ribose 5-phosphate + D-Xylulose 5-phosphate <=> Sedoheptulose 7-phosphate + D-Glyceraldehyde 3-phosphate. Reaction R01641. No gene is listed for this step.
Step 7: Sedoheptulose 7-phosphate + D-Glyceraldehyde 3-phosphate <=> D-Erythrose 4-phosphate + D-Fructose 6-phosphate. Reaction R08575. No gene is listed for this step.
Step 8: D-Erythrose 4-phosphate + D-Xylulose 5-phosphate <=> D-Fructose 6-phosphate + D-Glyceraldehyde 3-phosphate. Reaction R01067. No gene is listed for this step.
Step 9: D-Fructose 6-phosphate <=> alpha-D-Glucose 6-phosphate. alpha-D-Glucose 6-phosphate <=> D-Fructose 6-phosphate (R13199, EC 5.3.1.9). Catalysed by glucose-6-phosphate isomerase: E5139_09750.
Step 10: alpha-D-Glucose 6-phosphate <=> beta-D-Glucose 6-phosphate (R02739, EC 5.3.1.9). Catalysed by glucose-6-phosphate isomerase: E5139_09750.

## Reaction sequence 10 (genes listed for only part of it)
Step 1: Glycine <=> L-Serine. 5,10-Methylenetetrahydrofolate + Glycine + H2O <=> Tetrahydrofolate + L-Serine (R00945, EC 2.1.2.1). Catalysed by glycine hydroxymethyltransferase: E5139_01740, E5139_14215.
Step 2: L-Serine <=> Hydroxypyruvate. Reaction R00588. No gene is listed for this step.
Step 3: Hydroxypyruvate <=> D-Glycerate. Reaction R01388. No gene is listed for this step.
Step 4: D-Glycerate <=> 2-Phospho-D-glycerate. D-Glycerate + ATP <=> 2-Phospho-D-glycerate + ADP (R08572, EC 2.7.1.165). Catalysed by glycerate 2-kinase: E5139_15975.
Step 5: 2-Phospho-D-glycerate <=> Phosphoenolpyruvate. 2-Phospho-D-glycerate <=> Phosphoenolpyruvate + H2O (R00658, EC 4.2.1.11). Catalysed by enolase 1/2/3: E5139_00275.
Step 6: Phosphoenolpyruvate <=> Oxaloacetate. Reaction R00345 (E5139_15750), as in step 1 of reaction sequence 4.
Step 7: Oxaloacetate <=> (S)-Malate. Reaction R00342 (E5139_07185), as in step 2 of reaction sequence 4.
Step 8: (S)-Malate <=> L-Malyl-CoA. Reaction R01256. No gene is listed for this step.
Step 9: L-Malyl-CoA <=> Glyoxylate. Reaction R00473. No gene is listed for this step.
Step 10: Glyoxylate <=> Glycine. Reaction R00588. No gene is listed for this step.

## Reaction sequence 11 (genes listed for only part of it)
Step 1: L-Aspartate <=> 4-Phospho-L-aspartate. ATP + L-Aspartate <=> ADP + 4-Phospho-L-aspartate (R00480, EC 2.7.2.4). Catalysed by aspartate kinase: E5139_06970.
Step 2: 4-Phospho-L-aspartate <=> L-Aspartate 4-semialdehyde. L-Aspartate 4-semialdehyde + Orthophosphate + NADP+ <=> 4-Phospho-L-aspartate + NADPH + H+ (R02291, EC 1.2.1.11). Catalysed by aspartate-semialdehyde dehydrogenase: asd (E5139_00080).
Step 3: L-Aspartate 4-semialdehyde <=> L-2,4-Diaminobutanoate. L-Glutamate + L-Aspartate 4-semialdehyde <=> 2-Oxoglutarate + L-2,4-Diaminobutanoate (R06977, EC 2.6.1.76). Catalysed by diaminobutyrate-2-oxoglutarate transaminase: E5139_16515.
Step 4: L-2,4-Diaminobutanoate <=> N(gamma)-Acetyldiaminobutyrate. Reaction R06978. No gene is listed for this step.
Step 5: N(gamma)-Acetyldiaminobutyrate <=> Ectoine. Reaction R06979. No gene is listed for this step.

## Reaction sequence 12
Step 1: Nitrate <=> Nitrite. Nitrite + Acceptor + H2O <=> Nitrate + Reduced acceptor (R00798, EC 1.7.99.-). Catalysed by nitrate reductase / nitrite oxidoreductase, alpha subunit: E5139_15485; nitrate reductase / nitrite oxidoreductase, beta subunit: E5139_15480.
Step 2: Nitrite <=> Ammonia. Ammonia + 2 H2O + 6 Oxidized ferredoxin <=> Nitrite + 6 Reduced ferredoxin + 6 H+ (R00790, EC 1.7.7.1). Catalysed by ferredoxin-nitrite reductase: E5139_05435.

## Further reactions
- Acetyl-CoA <=> Malonyl-CoA. ATP + Acetyl-CoA + HCO3- <=> ADP + Orthophosphate + Malonyl-CoA (R00742, EC 6.4.1.2). Catalysed by acetyl-CoA/propionyl-CoA/long-chain acyl-CoA carboxylase, biotin carboxylase, biotin carboxyl carrier protein: E5139_00145; acetyl-CoA/propionyl-CoA carboxylase carboxyl transferase subunit: E5139_00135, E5139_14545; acetyl-CoA/propionyl-CoA carboxylase, PccX subunit: E5139_14550.
- Propanoyl-CoA <=> (S)-Methylmalonyl-CoA. ATP + Propanoyl-CoA + HCO3- <=> ADP + Orthophosphate + (S)-Methylmalonyl-CoA (R01859, EC 6.4.1.3). Catalysed by acetyl-CoA/propionyl-CoA/long-chain acyl-CoA carboxylase, biotin carboxylase, biotin carboxyl carrier protein: E5139_00145; acetyl-CoA/propionyl-CoA carboxylase carboxyl transferase subunit: E5139_00135, E5139_14545; acetyl-CoA/propionyl-CoA carboxylase, PccX subunit: E5139_14550.
- (S)-Methylmalonyl-CoA <=> (R)-Methylmalonyl-CoA. (R)-Methylmalonyl-CoA <=> (S)-Methylmalonyl-CoA (R02765, EC 5.1.99.1). Catalysed by methylmalonyl-CoA/ethylmalonyl-CoA epimerase: mce (E5139_01715).
- (R)-Methylmalonyl-CoA <=> Succinyl-CoA (R00833, EC 5.4.99.2). Catalysed by methylmalonyl-CoA mutase, N-terminal domain: E5139_01725, E5139_13970; methylmalonyl-CoA mutase, C-terminal domain: E5139_01315.

Name of this pathway: Microbial metabolism in diverse environments - Halomicrobium mukohataei JP60
KEGG pathway halz01120
Class: Pathway map
